Cardiolipin Biosynthesis CL(i-14:0/i-17:0/i-15:0/i-22:0) (SMP0063406, PW064365)

Organism: Homo sapiens
Category: Disease

Steps
1. NADH + Dihydroxyacetone phosphate + Hydrogen Ion => NAD + Glycerol 3-phosphate; catalyst: Glycerol-3-phosphate dehydrogenase [NAD(+)], cytoplasmic (GPD1)
2. Isotetradecanoyl-CoA + Glycerol 3-phosphate => Coenzyme A + LPA(i-14:0/0:0); catalyst: Glycerol-3-phosphate acyltransferase 1, mitochondrial (GPAM)
3. LPA(i-14:0/0:0) + Isoheptadecanoyl-CoA => Coenzyme A + PA(i-14:0/i-17:0); catalyst: 1-acyl-sn-glycerol-3-phosphate acyltransferase epsilon (AGPAT5)
4. Cytidine triphosphate + PA(i-14:0/i-17:0) => CDP-DG(i-14:0/i-17:0) + Pyrophosphate; catalyst: Phosphatidate cytidylyltransferase 2 (CDS2); EC 2.7.7.41
5. CDP-DG(i-14:0/i-17:0) + Glycerol 3-phosphate => Cytidine monophosphate + PGP(i-14:0/i-17:0); catalyst: CDP-diacylglycerol--glycerol-3-phosphate 3-phosphatidyltransferase, mitochondrial (PGS1); EC 2.7.8.5
6. PGP(i-14:0/i-17:0) + Water => PG(i-14:0/i-17:0) + Phosphate; catalyst: Phosphatidylglycerophosphatase and protein-tyrosine phosphatase 1 (PTPMT1)
7. CDP-DG(i-15:0/i-22:0) + PG(i-14:0/i-17:0) => Cytidine monophosphate + CL(i-14:0/i-17:0/i-15:0/i-22:0); catalyst: Cardiolipin synthase (CRLS1)

Linked pathways
Glycolysis via Dihydroxyacetone phosphate

Proteins
Phosphatidate cytidylyltransferase 2 (CDS2, O95674); Cardiolipin synthase (CRLS1, Q9UJA2); CDP-diacylglycerol--glycerol-3-phosphate 3-phosphatidyltransferase, mitochondrial (PGS1, Q32NB8); Glycerol-3-phosphate acyltransferase 1, mitochondrial (GPAM, Q9HCL2); Glycerol-3-phosphate dehydrogenase [NAD(+)], cytoplasmic (GPD1, P21695); Phosphatidylglycerophosphatase and protein-tyrosine phosphatase 1 (PTPMT1, Q8WUK0); 1-acyl-sn-glycerol-3-phosphate acyltransferase epsilon (AGPAT5, Q9NUQ2)

Metabolites
CDP-DG(i-14:0/i-17:0); CDP-DG(i-15:0/i-22:0); CL(i-14:0/i-17:0/i-15:0/i-22:0); Coenzyme A; Cytidine monophosphate; Cytidine triphosphate; Dihydroxyacetone phosphate; Glycerol 3-phosphate; Hydrogen Ion; Isoheptadecanoyl-CoA; Isotetradecanoyl-CoA; LPA(i-14:0/0:0); NAD; NADH; PA(i-14:0/i-17:0); PG(i-14:0/i-17:0); PGP(i-14:0/i-17:0); Phosphate; Pyrophosphate; Water

Summary
Cardiolipin (CL) is an important component of the inner mitochondrial membrane where it constitutes about 20% of the total lipid composition. It is essential for the optimal function of numerous enzymes that are involved in mitochondrial energy metabolism. (Wikipedia) Cardiolipin biosynthesis occurs mainly in the mitochondria, but there also exists an alternative synthesis route for CDP-diacylglycerol that takes place in the endoplasmic reticulum. This second route may supplement this pathway. All membrane-localized enzymes are coloured dark green in the image. First, dihydroxyacetone phosphate (or glycerone phosphate) from glycolysis is used by the cytosolic enzyme glycerol-3-phosphate dehydrogenase [NAD(+)] to synthesize sn-glycerol 3-phosphate. Second, the mitochondrial outer membrane enzyme glycerol-3-phosphate acyltransferase esterifies an acyl-group to the sn-1 position of sn-glycerol 3-phosphate to form 1-acyl-sn-glycerol 3-phosphate (lysophosphatidic acid or LPA). Third, the enzyme 1-acyl-sn-glycerol-3-phosphate acyltransferase converts LPA into phosphatidic acid (PA or 1,2-diacyl-sn-glycerol 3-phosphate) by esterifying an acyl-group to the sn-2 position of the glycerol backbone. PA is then transferred to the inner mitochondrial membrane to continue cardiolipin synthesis. Fourth, magnesium-dependent phosphatidate cytidylyltransferase catalyzes the conversion of PA into CDP-diacylglycerol. Fifth, CDP-diacylglycerol--glycerol-3-phosphate 3-phosphatidyltransferase synthesizes phosphatidylglycerophosphate (PGP). Sixth, phosphatidylglycerophosphatase and protein-tyrosine phosphatase dephosphorylates PGP to form phosphatidylglycerol (PG). Last, cardiolipin synthase catalyzes the synthesis of cardiolipin by transferring a phosphatidyl group from a second CDP-diacylglycerol to PG. It requires a divalent metal cation cofactor. Newly synthesized cardiolipins undergo remodeling, a process carried out by the enzyme tafazzin. A mutated tafazzin gene disrupts this post-synthetic remodeling and causes Barth syndrome (BTHS), an X-linked human disease (PMID: 16973164). BTHS patients seem to lack acyl specificity and consequently, many potential cardiolipin species can exist (PMID: 16226238).

References
PMID 16678169, PMID 21173190, PMID 22409430, PMID 18238778, PMID 16460752, PMID 24549054, PMID 7772607, PMID 14702039, PMID 17974005